One subsystem of CS_bin_22_pep (JianfengLiu1/Biohydrogen_GEMs_iMeta), a genome-scale metabolic model of an organism or community that the file does not name: 19 reactions and 6 genes.
The model file names no subsystems; reactions are grouped by the subsystem or pathway that their identifiers have in BiGG, VMH, KEGG or MetaCyc, so a group may be only a fragment of its pathway.

1. Acetaldehyde reversible transport
   Acetaldehyde [extracellular space] <-> Acetaldehyde [cytosol]
   Genes: none (spontaneous)

2. N-acetyl-D-mannosamine transport via PTS
   N-Acetyl-D-mannosamine [extracellular space] + Phosphoenolpyruvate [cytosol] -> N-Acetyl-D-mannosamine 6-phosphate [cytosol] + Pyruvate [cytosol]
   Genes: CS_bin_22_GM000768

3. N-acetylneuraminate proton symport
   N-Acetylneuraminate [extracellular space] + H+ [extracellular space] -> N-Acetylneuraminate [cytosol] + H+ [cytosol]
   Genes: CS_bin_22_GM000924

4. Benzoate transport (diffusion)
   Benzoate [extracellular space] <-> Benzoate [cytosol]
   Genes: none (spontaneous)

5. CO2 transporter via diffusion
   CO2 [extracellular space] <-> CO2 [cytosol]
   Genes: none (spontaneous)

6. Deoxycytidine transport in via proton symport
   Deoxycytidine [extracellular space] + H+ [extracellular space] -> Deoxycytidine [cytosol] + H+ [cytosol]

7. Iron  II  transport
   Fe2+ [extracellular space] -> Fe2+ [cytosol]
   Genes: CS_bin_22_GM000281

8. H2O transport via diffusion
   H2O [extracellular space] <-> H2O [cytosol]
   Genes: none (spontaneous)

9. Potassium reversible transport  via proton symport
   H+ [extracellular space] + Potassium [extracellular space] -> H+ [cytosol] + Potassium [cytosol]
   Genes: CS_bin_22_GM000624 or CS_bin_22_GM000625

10. Maltose transport in via proton symport
   H+ [extracellular space] + Maltose [extracellular space] -> H+ [cytosol] + Maltose [cytosol]
   Genes: CS_bin_22_GM000924

11. Phosphate reversible transport via symport
   H+ [extracellular space] + Phosphate [extracellular space] -> H+ [cytosol] + Phosphate [cytosol]
   Genes: CS_bin_22_GM000935

12. Putrescine/ornithine antiporter
   Ornithine [cytosol] + Putrescine [extracellular space] <-> Ornithine [extracellular space] + Putrescine [cytosol]

13. Spermidine transport in via proton antiport
   H+ [extracellular space] + Spermidine [cytosol] -> H+ [cytosol] + Spermidine [extracellular space]

14. Uridine transport in via proton symport
   H+ [extracellular space] + Uridine [extracellular space] -> H+ [cytosol] + Uridine [cytosol]

Boundary reactions, extracellular space, both ways: L-Arabinose; Glycolaldehyde; L-Homoserine.

Boundary reactions, cytosol, both ways: N-Formimidoyl-L-glutamate; Glyoxylate.

Genes: CS_bin_22_GM000768, CS_bin_22_GM000924, CS_bin_22_GM000281, CS_bin_22_GM000624, CS_bin_22_GM000625, CS_bin_22_GM000935

Subsystem: Transport, extracellular